Cardiolipin Biosynthesis CL(a-13:0/i-20:0/a-15:0/i-20:0) (SMP0047886, PW048792)

Organism: Homo sapiens
Category: Disease

Description:
Cardiolipin (CL) is an important component of the inner mitochondrial membrane where it constitutes about 20% of the total lipid composition. It is essential for the optimal function of numerous enzymes that are involved in mitochondrial energy metabolism. (Wikipedia) Cardiolipin biosynthesis occurs mainly in the mitochondria, but there also exists an alternative synthesis route for CDP-diacylglycerol that takes place in the endoplasmic reticulum. This second route may supplement this pathway. All membrane-localized enzymes are coloured dark green in the image. First, dihydroxyacetone phosphate (or glycerone phosphate) from glycolysis is used by the cytosolic enzyme glycerol-3-phosphate dehydrogenase [NAD(+)] to synthesize sn-glycerol 3-phosphate. Second, the mitochondrial outer membrane enzyme glycerol-3-phosphate acyltransferase esterifies an acyl-group to the sn-1 position of sn-glycerol 3-phosphate to form 1-acyl-sn-glycerol 3-phosphate (lysophosphatidic acid or LPA). Third, the enzyme 1-acyl-sn-glycerol-3-phosphate acyltransferase converts LPA into phosphatidic acid (PA or 1,2-diacyl-sn-glycerol 3-phosphate) by esterifying an acyl-group to the sn-2 position of the glycerol backbone. PA is then transferred to the inner mitochondrial membrane to continue cardiolipin synthesis. Fourth, magnesium-dependent phosphatidate cytidylyltransferase catalyzes the conversion of PA into CDP-diacylglycerol. Fifth, CDP-diacylglycerol--glycerol-3-phosphate 3-phosphatidyltransferase synthesizes phosphatidylglycerophosphate (PGP). Sixth, phosphatidylglycerophosphatase and protein-tyrosine phosphatase dephosphorylates PGP to form phosphatidylglycerol (PG). Last, cardiolipin synthase catalyzes the synthesis of cardiolipin by transferring a phosphatidyl group from a second CDP-diacylglycerol to PG. It requires a divalent metal cation cofactor. Newly synthesized cardiolipins undergo remodeling, a process carried out by the enzyme tafazzin. A mutated tafazzin gene disrupts this post-synthetic remodeling and causes Barth syndrome (BTHS), an X-linked human disease (PMID: 16973164). BTHS patients seem to lack acyl specificity and consequently, many potential cardiolipin species can exist (PMID: 16226238).

Steps:
1. NADH + Dihydroxyacetone phosphate + Hydrogen Ion => NAD + Glycerol 3-phosphate; enzyme: Glycerol-3-phosphate dehydrogenase [NAD(+)], cytoplasmic (GPD1)
2. Anteisotridecanoyl-CoA + Glycerol 3-phosphate => Coenzyme A + LPA(a-13:0/0:0); enzyme: Glycerol-3-phosphate acyltransferase 1, mitochondrial (GPAM)
3. LPA(a-13:0/0:0) + Isoeicosanoyl-CoA => Coenzyme A + PA(a-13:0/i-20:0); enzyme: 1-acyl-sn-glycerol-3-phosphate acyltransferase epsilon (AGPAT5)
4. Cytidine triphosphate + PA(a-13:0/i-20:0) => CDP-DG(a-13:0/i-20:0) + Pyrophosphate; enzyme: Phosphatidate cytidylyltransferase 2 (CDS2); EC 2.7.7.41
5. CDP-DG(a-13:0/i-20:0) + Glycerol 3-phosphate => Cytidine monophosphate + PGP(a-13:0/i-20:0); enzyme: CDP-diacylglycerol--glycerol-3-phosphate 3-phosphatidyltransferase, mitochondrial (PGS1); EC 2.7.8.5
6. Water + PGP(a-13:0/i-20:0) => PG(a-13:0/i-20:0) + Phosphate; enzyme: Phosphatidylglycerophosphatase and protein-tyrosine phosphatase 1 (PTPMT1)
7. PG(a-13:0/i-20:0) + CDP-DG(a-15:0/i-20:0) => Cytidine monophosphate + CL(a-13:0/i-20:0/a-15:0/i-20:0); enzyme: Cardiolipin synthase (CRLS1)

Linked pathways:
Glycolysis via Dihydroxyacetone phosphate

Proteins:
Phosphatidate cytidylyltransferase 2 (CDS2, O95674); Cardiolipin synthase (CRLS1, Q9UJA2); CDP-diacylglycerol--glycerol-3-phosphate 3-phosphatidyltransferase, mitochondrial (PGS1, Q32NB8); Glycerol-3-phosphate acyltransferase 1, mitochondrial (GPAM, Q9HCL2); Glycerol-3-phosphate dehydrogenase [NAD(+)], cytoplasmic (GPD1, P21695); Phosphatidylglycerophosphatase and protein-tyrosine phosphatase 1 (PTPMT1, Q8WUK0); 1-acyl-sn-glycerol-3-phosphate acyltransferase epsilon (AGPAT5, Q9NUQ2)

Metabolites:
Anteisotridecanoyl-CoA; CDP-DG(a-13:0/i-20:0); CDP-DG(a-15:0/i-20:0); CL(a-13:0/i-20:0/a-15:0/i-20:0); Coenzyme A; Cytidine monophosphate; Cytidine triphosphate; Dihydroxyacetone phosphate; Glycerol 3-phosphate; Hydrogen Ion; Isoeicosanoyl-CoA; LPA(a-13:0/0:0); NAD; NADH; PA(a-13:0/i-20:0); PG(a-13:0/i-20:0); PGP(a-13:0/i-20:0); Phosphate; Pyrophosphate; Water

References:
PMID 16678169, PMID 21173190, PMID 22409430, PMID 18238778, PMID 16460752, PMID 24549054, PMID 7772607, PMID 14702039, PMID 17974005